Shigella_1 (cgj-tang/MAMBO_MCMC_run): Valine, leucine and isoleucine degradation
Organism: Shigella flexneri 2a str. 301
9 reactions and 7 genes.
The model file names no subsystems; reactions are grouped by the subsystem or pathway that their identifiers have in BiGG, VMH, KEGG or MetaCyc, so a group may be only a fragment of its pathway.

1. (2S,3S)-3-hydroxy-2-methylbutanoyl-CoA:NAD+ oxidoreductase (rxn02933_c0), EC 1.1.1.178, 1.1.1.35
   NAD + 2-methyl-3-hydroxy-butyryl-CoA <-> NADH + H+ + 2-Methylacetoacetyl-CoA  (cytosol_0)
   Genes: (((fig|198214.7.peg.4622) or (fig|198214.7.peg.2889)) and unknown gene) or ((fig|198214.7.peg.4622) or (fig|198214.7.peg.2889))

2. acetyl CoA propanoyl CoA 2 C acetyltransferase (rxn00676_c0), EC 2.3.1.16, 2.3.1.9
   Acetyl-CoA + Propionyl-CoA <-> CoA + 2-Methylacetoacetyl-CoA  (cytosol_0)
   Genes: (fig|198214.7.peg.4621) or (fig|198214.7.peg.2890)

3. L-Isoleucine:2-oxoglutarate aminotransferase (rxn01575_c0), EC 2.6.1.42
   2-Oxoglutarate + L-Isoleucine <-> L-Glutamate + 3MOP  (cytosol_0)
   Genes: fig|198214.7.peg.4536

4. L-Valine:2-oxoglutarate aminotransferase (rxn00903_c0), EC 2.6.1.42, 2.6.1.6
   2-Oxoglutarate + L-Valine <-> L-Glutamate + 3-Methyl-2-oxobutanoate  (cytosol_0)
   Genes: fig|198214.7.peg.4536

5. L-Leucine:2-oxoglutarate aminotransferase (rxn00806_c0), EC 2.6.1.42, 2.6.1.6, 2.6.1.67
   2-Oxoglutarate + L-Leucine <-> L-Glutamate + 4MOP  (cytosol_0)
   Genes: fig|198214.7.peg.4536

6. (S)-3-Hydroxyisobutyryl-CoA hydro-lyase (rxn02949_c0), EC 4.2.1.17
   H2O + Methacrylyl-CoA <-> (S)-3-Hydroxyisobutyryl-CoA  (cytosol_0)
   Genes: (fig|198214.7.peg.2889) or (fig|198214.7.peg.4622)

7. (2S,3S)-3-Hydroxy-2-methylbutanoyl-CoA hydro-liase (rxn02934_c0), EC 4.2.1.17
   2-methyl-3-hydroxy-butyryl-CoA <-> H2O + Tiglyl-CoA  (cytosol_0)
   Genes: (fig|198214.7.peg.4622) or (fig|198214.7.peg.2889)

8. Methylmalonyl CoA CoA carbonylmutase (rxn00602_c0), EC 5.4.99.2
   L-methylmalonyl-CoA <-> Succinyl-CoA  (cytosol_0)
   Genes: fig|198214.7.peg.3452

9. (2S)-alpha-Leucine 2,3-aminomutase (rxn00807_c0), EC 5.4.3.7
   L-Leucine <-> L-beta-Leucine  (cytosol_0)
   Genes: fig|198214.7.peg.2808